# Ribosome - Staphylococcus aureus subsp. aureus LGA251 (MRSA)
KEGG pathway suf03010
Organism: Staphylococcus aureus subsp. aureus LGA251 (MRSA) (Prokaryotes > Bacteria > Bacilli > Staphylococcus)
Genes are placed on KEGG's reference pathway by orthology. The organism may not use every step.
Class: Genetic Information Processing > Translation

Genes:
16S_rRNA (16S_rRNA-1): 16S rRNA [K01977]
16S_rRNA (16S_rRNA-2): 16S rRNA [K01977]
16S_rRNA (16S_rRNA-3): 16S rRNA [K01977]
16S_rRNA (16S_rRNA-4): 16S rRNA [K01977]
23S_rRNA (23S_rRNA-1): 23S rRNA [K01980]
23S_rRNA (23S_rRNA-2): 23S rRNA [K01980]
23S_rRNA (23S_rRNA-3): 23S rRNA [K01980]
23S_rRNA (23S_rRNA-4): 23S rRNA [K01980]
5S_rRNA (5S_rRNA-1): 5S rRNA [K01985]
5S_rRNA (5S_rRNA-2): 5S rRNA [K01985]
5S_rRNA (5S_rRNA-3): 5S rRNA [K01985]
5S_rRNA (5S_rRNA-4): 5S rRNA [K01985]
5S_rRNA (5S_rRNA-5): 5S rRNA [K01985]
SARLGA251_13880: putative 30S ribosomal protein S1 [K02945]
rpsB (SARLGA251_11670): 30S ribosomal protein S2 [K02967]
rpsC (SARLGA251_20300): 30S ribosomal protein S3 [K02982]
rpsD (SARLGA251_16100): 30S ribosomal protein S4 [K02986]
rpsE (SARLGA251_20190): 30S ribosomal protein S5 [K02988]
rpsF (SARLGA251_03270): 30S ribosomal protein S6 [K02990]
rpsG (SARLGA251_04820): 30S ribosomal protein S7 [K02992]
rpsH (SARLGA251_20220): 30S ribosomal protein S8 [K02994]
rpsI (SARLGA251_20030): 30S ribosomal protein S9 [K02996]
rpsJ (SARLGA251_20370): 30S ribosomal protein S10 [K02946]
rpsK (SARLGA251_20110): 30S ribosomal protein S11 [K02948]
rpsL (SARLGA251_04810): 30S ribosomal protein S12 [K02950]
rpsM (SARLGA251_20120): 30S ribosomal protein S13 [K02952]
SARLGA251_12450: 30S ribosomal protein S14 [K02954]
rpsN (SARLGA251_20230): 30S ribosomal protein S14 [K02954]
rpsO (SARLGA251_11840): 30S ribosomal protein S15 [K02956]
rpsP (SARLGA251_11490): 30S ribosomal protein S16 [K02959]
rpsQ (SARLGA251_20270): 30S ribosomal protein S17 [K02961]
rpsR (SARLGA251_03290): 30S ribosomal protein S18 [K02963]
rpsS (SARLGA251_20320): 30S ribosomal protein S19 [K02965]
rpsT (SARLGA251_14910): putative 30S ribosomal protein S20 [K02968]
rpsU (SARLGA251_14810): 30S ribosomal protein S21 [K02970]
rplA (SARLGA251_04740): 50S ribosomal protein L1 [K02863]
rplB (SARLGA251_20330): 50S ribosomal protein L2 [K02886]
rplC (SARLGA251_20360): 50S ribosomal protein L3 [K02906]
rplD (SARLGA251_20350): 50S ribosomal protein L4 [K02926]
rplE (SARLGA251_20240): 50S ribosomal protein L5 [K02931]
rplF (SARLGA251_20210): 50S ribosomal protein L6 [K02933]
SARLGA251_04800: putative ribosomal protein [K07590]
rplI (SARLGA251_00150): 50S ribosomal protein L9 [K02939]
rplJ (SARLGA251_04750): 50S ribosomal protein L10 [K02864]
rplK (SARLGA251_04730): 50S ribosomal protein L11 [K02867]
rplL (SARLGA251_04760): 50S ribosomal protein L7/L12 [K02935]
rplM (SARLGA251_20040): 50S ribosomal protein L13 [K02871]
rplN (SARLGA251_20260): 50S ribosomal protein L14 [K02874]
rplO (SARLGA251_20170): 50S ribosomal protein L15 [K02876]
rplP (SARLGA251_20290): 50S ribosomal protein L16 [K02878]
rplQ (SARLGA251_20090): 50S ribosomal protein L17 [K02879]
rplR (SARLGA251_20200): 50S ribosomal protein L18 [K02881]
rplS (SARLGA251_11520): 50S ribosomal protein L19 [K02884]
rplT (SARLGA251_15710): 50S ribosomal protein L20 [K02887]
rplU (SARLGA251_15490): 50S ribosomal protein L21 [K02888]
rplV (SARLGA251_20310): 50S ribosomal protein L22 [K02890]
rplW (SARLGA251_20340): 50S ribosomal protein L23 [K02892]
rplX (SARLGA251_20250): 50S ribosomal protein L24 [K02895]
rplY (SARLGA251_04350): putative 50S ribosomal protein L25 [K02897]
rpmA (SARLGA251_15470): 50S ribosomal protein L27 [K02899]
rpmB (SARLGA251_11350): 50S ribosomal protein L28 [K02902]
rpmC (SARLGA251_20280): 50S ribosomal protein L29 [K02904]
rpmD (SARLGA251_20180): 50S ribosomal protein L30 [K02907]
rpmE (SARLGA251_19210): putative 50S ribosomal protein L31 [K02909]
rpmF (SARLGA251_10400): 50S ribosomal protein L32 [K02911]
rpmG3 (SARLGA251_04700): 50S ribosomal protein L33 type 3 [K02913]
rpmG2 (SARLGA251_12440): 50S ribosomal protein L33 type 2 [K02913]
rpmG1 (SARLGA251_14570): 50S ribosomal protein L33 type 1 [K02913]
rpmH (SARLGA251_24780): 50S ribosomal protein L34 [K02914]
rpmI (SARLGA251_15720): 50S ribosomal protein L35 [K02916]
rpmJ (SARLGA251_20130): 50S ribosomal protein L36 [K02919]
